Ether lipid metabolism in Salmonella enterica subsp. enterica serovar Javiana str. CFSAN001992
Subsystem of Path2Models BMID000000142227, a genome-scale metabolic model of Salmonella enterica subsp. enterica serovar Javiana str. CFSAN001992. It holds 4 reactions and 1 gene.
The model assigns no subsystems; reactions are grouped by the KEGG pathway of their KEGG reaction, so a group may be only a fragment of its pathway. Arrows are two-way because the pipeline did not curate directions.

1. Plasmanylcholine 2-acylhydrolase, EC 3.1.1.4
   1-alkyl-sn-glycero-3-phosphocholine + fatty acid anion <-> 2-acyl-1-alkyl-sn-glycero-3-phosphocholine + H2O  (intracellular)
   Genes: CFSAN001992_13900

2. Acyl-CoA:1-alkyl-sn-glycero-3-phosphocholine O-acyltransferase, EC 2.3.1.23, 2.3.1.63
   1-alkyl-sn-glycero-3-phosphocholine + acyl-CoA <-> CoA + 2-acyl-1-alkyl-sn-glycero-3-phosphocholine  (intracellular)
   Genes: CFSAN001992_13900

3. Plasmenylethanolamine 2-acylhydrolase, EC 3.1.1.4
   1-(alk-1-enyl)-sn-glycero-3-phosphoethanolamine + fatty acid anion <-> 1-(alk-1-enyl)-2-acyl-sn-glycero-3-phosphoethanolamine + H2O  (intracellular)
   Genes: CFSAN001992_13900

4. Acyl-CoA:1-alkenylglycerophosphoethanolamine O-acyltransferase, EC 2.3.1.121
   CoA + 1-(alk-1-enyl)-2-acyl-sn-glycero-3-phosphoethanolamine <-> acyl-CoA + 1-(alk-1-enyl)-sn-glycero-3-phosphoethanolamine  (intracellular)
   Genes: CFSAN001992_13900